One subsystem of AGORA2 Staphylococcus aureus subsp aureus MN8, a genome-scale metabolic model of Staphylococcus aureus subsp aureus MN8, version 2.01: 5 reactions and 7 genes.

reaction | equation | compartment | EC | gene rule | PMID
Acetoacetyl Coenzyme A:Acetate Coa-Transferase | Acetoacetate + ATP + CoA -> Acetoacetyl-CoA + AMP + Diphosphate | cytosol | 6.2.1.16 | unknown gene and (HMPREF0769_RS03975 or HMPREF0769_RS03735 or HMPREF0769_RS01915) | -
2-Oxobutanoate formate lyase | 2-Oxobutanoate + CoA -> Formate + Propanoyl-CoA | cytosol | 2.3.1.54 | HMPREF0769_RS03790 | -
Phosphate acetyltransferase | phosphate + Propanoyl-CoA -> CoA + Propanoyl phosphate | cytosol | 2.3.1.8 | HMPREF0769_RS01850 | -
Propionate kinase | ADP + Propanoyl phosphate <-> ATP + Propionate | cytosol | 2.7.2.1 | HMPREF0769_RS10535 | -
Acetate Coenzyme A Ligase (ADP-Forming) | ATP + CoA + Propionate -> ADP + phosphate + Propanoyl-CoA | cytosol | 6.2.1.13 | HMPREF0769_RS10405 and unknown gene | -

Genes: HMPREF0769_RS03975, HMPREF0769_RS03735, HMPREF0769_RS01915, HMPREF0769_RS10405, HMPREF0769_RS03790, HMPREF0769_RS10535, HMPREF0769_RS01850

Subsystem: Propanoate metabolism